# Cysteine and methionine metabolism - Pseudarthrobacter sp. L1SW
KEGG pathway psls00270
Organism: Pseudarthrobacter sp. L1SW (Prokaryotes > Bacteria > Actinomycetota > Pseudarthrobacter)
The steps and any description are KEGG's general ones. This genome's genes are matched to them by orthology.
Only part of this genome's gene assignments is listed here.
Class: Metabolism > Amino acid metabolism

Cysteine and methionine are sulfur-containing amino acids. Cysteine is synthesized from serine through different pathways in different organism groups. In bacteria and plants, cysteine is converted from serine (via acetylserine) by transfer of hydrogen sulfide. In animals, methionine-derived homocysteine is used as sulfur source and its condensation product with serine (cystathionine) is converted to cysteine. Cysteine is metabolized to pyruvate in multiple routes. Methionine is an essential amino acid, which animals cannot synthesize. In bacteria and plants, methionine is synthesized from aspartate. S-Adenosylmethionine (SAM), synthesized from methionine and ATP, is a methyl group donor in many important transfer reactions including DNA methylation for regulation of gene expression. SAM may also be used to regenerate methionine in the methionine salvage pathway.

Cysteine biosynthesis, serine => cysteine (module M00021, complete in this genome):
Step 1: L-Serine <=> O-Acetyl-L-serine. L-Serine + Acetyl-CoA <=> O-Acetyl-L-serine + CoA (R00586, EC 2.3.1.30). Catalysed by serine O-acetyltransferase: cysE (KTR40_10955), KTR40_14455.
Step 2: O-Acetyl-L-serine + Hydrogen sulfide => L-Cysteine. O-Acetyl-L-serine + Hydrogen sulfide <=> L-Cysteine + Acetate (R00897, EC 2.5.1.47). Catalysed by cysteine synthase: cysK (KTR40_10950).

Methionine biosynthesis, aspartate => homoserine => methionine (module M00017, partly present):
Step 1: L-Aspartate => 4-Phospho-L-aspartate. ATP + L-Aspartate <=> ADP + 4-Phospho-L-aspartate (R00480, EC 2.7.2.4). Catalysed by aspartate kinase: KTR40_02825.
Step 2: 4-Phospho-L-aspartate => L-Aspartate 4-semialdehyde. L-Aspartate 4-semialdehyde + Orthophosphate + NADP+ <=> 4-Phospho-L-aspartate + NADPH + H+ (R02291, EC 1.2.1.11). Catalysed by aspartate-semialdehyde dehydrogenase: asd (KTR40_13590).
Step 3: L-Aspartate 4-semialdehyde <=> L-Homoserine. L-Homoserine + NAD+ <=> L-Aspartate 4-semialdehyde + NADH + H+ (R01773, EC 1.1.1.3). Catalysed by homoserine dehydrogenase: KTR40_11755. Alternatively: L-Homoserine + NADP+ <=> L-Aspartate 4-semialdehyde + NADPH + H+ (R01775, EC 1.1.1.3). Catalysed by homoserine dehydrogenase: KTR40_11755.
Step 4: L-Homoserine <=> O-Succinyl-L-homoserine. Succinyl-CoA + L-Homoserine <=> CoA + O-Succinyl-L-homoserine (R01777, EC 2.3.1.46). Catalysed by homoserine O-acetyltransferase/O-succinyltransferase: KTR40_06360.
Step 5: O-Succinyl-L-homoserine => L-Cystathionine. O-Succinyl-L-homoserine + L-Cysteine <=> L-Cystathionine + Succinate (R03260, EC 2.5.1.48). Catalysed by cystathionine gamma-synthase: KTR40_03585, KTR40_13730.
Step 6: From the product of step 3: L-Homoserine => O-Phospho-L-homoserine. ATP + L-Homoserine <=> ADP + O-Phospho-L-homoserine (R01771, EC 2.7.1.39). Catalysed by homoserine kinase: thrB (KTR40_11745).
Step 7: O-Phospho-L-homoserine => L-Cystathionine. Reaction R13363.
Step 8: L-Cystathionine => L-Homocysteine. Reaction R01286.
Step 9: L-Homocysteine => L-Methionine. 5-Methyltetrahydrofolate + L-Homocysteine <=> Tetrahydrofolate + L-Methionine (R00946, EC 2.1.1.13). Catalysed by 5-methyltetrahydrofolate--homocysteine methyltransferase: metH (KTR40_16410). Alternatively: 5-Methyltetrahydropteroyltri-L-glutamate + L-Homocysteine <=> Tetrahydropteroyltri-L-glutamate + L-Methionine (R04405, EC 2.1.1.14). Catalysed by 5-methyltetrahydropteroyltriglutamate--homocysteine methyltransferase: metE (KTR40_10550).

Methionine degradation (module M00035, partly present):
Step 1: L-Methionine => S-Adenosyl-L-methionine. Orthophosphate + Diphosphate + S-Adenosyl-L-methionine <=> ATP + L-Methionine + H2O (R00177, EC 2.5.1.6). Catalysed by S-adenosylmethionine synthetase: metK (KTR40_09725).
Step 2: S-Adenosyl-L-methionine => S-Adenosyl-L-homocysteine. Reaction R04858.
Step 3: S-Adenosyl-L-homocysteine => L-Homocysteine. S-Adenosyl-L-homocysteine + H2O <=> Adenosine + L-Homocysteine (R00192, EC 3.13.2.1). Catalysed by adenosylhomocysteinase: ahcY (KTR40_05855).
Step 4: L-Serine + L-Homocysteine => L-Cystathionine. L-Serine + L-Homocysteine <=> L-Cystathionine + H2O (R01290, EC 4.2.1.22). Catalysed by cystathionine beta-synthase: KTR40_13735.

Further reactions:
  5'-Methylthioadenosine => S-Methyl-5-thio-D-ribose 1-phosphate. 5'-Methylthioadenosine + Orthophosphate <=> Adenine + S-Methyl-5-thio-D-ribose 1-phosphate (R01402, EC 2.4.2.28). Catalysed by purine-nucleoside/S-methyl-5'-thioadenosine phosphorylase / adenosine deaminase: KTR40_07555.
  Methanethiol => L-Methionine. O-Acetyl-L-homoserine + Methanethiol <=> L-Methionine + Acetate (R00651, EC 2.5.1.49). Catalysed by O-acetylhomoserine (thiol)-lyase: KTR40_06355.
  L-Homoserine => O-Acetyl-L-homoserine. Acetyl-CoA + L-Homoserine <=> CoA + O-Acetyl-L-homoserine (R01776, EC 2.3.1.31). Catalysed by homoserine O-acetyltransferase/O-succinyltransferase: KTR40_06360.
  O-Acetyl-L-homoserine => L-Homocysteine. O-Acetyl-L-homoserine + Hydrogen sulfide <=> L-Homocysteine + Acetate (R01287, EC 2.5.1.49). Catalysed by O-acetylhomoserine (thiol)-lyase: KTR40_06355.
  O-Acetyl-L-homoserine => L-Homocysteine. O-Acetyl-L-homoserine + Thiosulfate + Thioredoxin + H+ <=> L-Homocysteine + Sulfite + Thioredoxin disulfide + Acetate (R02026). Catalysed by cystathionine gamma-synthase: KTR40_03585, KTR40_13730; O-acetylhomoserine (thiol)-lyase: KTR40_06355.
  O-Acetyl-L-homoserine => L-Cystathionine. O-Acetyl-L-homoserine + L-Cysteine <=> L-Cystathionine + Acetate (R03217, EC 2.5.1.48). Catalysed by cystathionine gamma-synthase: KTR40_03585, KTR40_13730.
  O-Succinyl-L-homoserine => 2-Oxobutanoate. O-Succinyl-L-homoserine + H2O <=> 2-Oxobutanoate + Succinate + Ammonia (R00999, EC 2.5.1.48). Catalysed by cystathionine gamma-synthase: KTR40_03585, KTR40_13730.
  2-Oxobutanoate <=> (S)-2-Aminobutanoate. (S)-2-Aminobutanoate + 2-Oxoglutarate <=> 2-Oxobutanoate + L-Glutamate (R10991, EC 2.6.1.42). Catalysed by branched-chain amino acid aminotransferase: KTR40_11310.
  O-Succinyl-L-homoserine => L-Homocysteine. O-Succinyl-L-homoserine + Hydrogen sulfide <=> L-Homocysteine + Succinate (R01288, EC 2.5.1.48). Catalysed by cystathionine gamma-synthase: KTR40_03585, KTR40_13730.
  3-Sulfino-L-alanine => 3-Sulfinylpyruvate. 3-Sulfino-L-alanine + 2-Oxoglutarate <=> 3-Sulfinylpyruvate + L-Glutamate (R02619, EC 2.6.1.1). Catalysed by aspartate aminotransferase: KTR40_06785, KTR40_13475; aspartate aminotransferase: KTR40_14085.
  Mercaptopyruvate => 3-Mercaptolactate. 3-Mercaptolactate + NAD+ <=> Mercaptopyruvate + NADH + H+ (R03104, EC 1.1.1.27). Catalysed by L-lactate dehydrogenase: KTR40_18200.
  Mercaptopyruvate => Pyruvate. Mercaptopyruvate + Thioredoxin <=> Hydrogen sulfide + Pyruvate + Thioredoxin disulfide (R03105, EC 2.8.1.2). Catalysed by thiosulfate/3-mercaptopyruvate sulfurtransferase: KTR40_07975, KTR40_11830.
  L-Cysteine <=> Mercaptopyruvate. L-Cysteine + 2-Oxoglutarate <=> Mercaptopyruvate + Glutamate (R00896, EC 2.6.1.1). Catalysed by aspartate aminotransferase: KTR40_06785, KTR40_13475; aspartate aminotransferase: KTR40_14085.
  L-Cysteate <=> 3-Sulfopyruvate. L-Cysteate + 2-Oxoglutarate <=> 3-Sulfopyruvate + L-Glutamate (R02433, EC 2.6.1.1). Catalysed by aspartate aminotransferase: KTR40_06785, KTR40_13475; aspartate aminotransferase: KTR40_14085.
  L-Serine => Dehydroalanine. L-Serine <=> Dehydroalanine + H2O (R00590, EC 4.3.1.17). Catalysed by L-serine dehydratase: KTR40_00830, KTR40_03810, KTR40_16085.
  O-Phospho-L-serine <=> 3-Phosphonooxypyruvate. O-Phospho-L-serine + 2-Oxoglutarate <=> 3-Phosphonooxypyruvate + L-Glutamate (R04173, EC 2.6.1.52). Catalysed by phosphoserine aminotransferase: serC (KTR40_03920).
  3-Phosphonooxypyruvate <=> 3-Phospho-D-glycerate. 3-Phospho-D-glycerate + NAD+ <=> 3-Phosphonooxypyruvate + NADH + H+ (R01513, EC 1.1.1.95). Catalysed by D-3-phosphoglycerate dehydrogenase / 2-oxoglutarate reductase: serA (KTR40_11345).
  O-Phospho-L-serine => L-Cysteine. O-Phospho-L-serine + Hydrogen sulfide <=> L-Cysteine + Orthophosphate (R07274, EC 2.5.1.47). Catalysed by cysteine synthase: cysK.

Modules complete in this genome:
  Cysteine biosynthesis, serine => cysteine (M00021)
